OptFlux repository model iBsu1103: Exchange and demand reactions
Organism: an organism that the file does not name
244 reactions.

Boundary reactions, extracellular, both ways: Methyl beta-D-galactoside; L-Gulonolactone; Heme; Urea; 3-aminobutanoic acid; Thiamin; D-Allose; Sorbitol; 2-Deoxy-D-glucose 6-phosphate; HYXN; Maltose; Propionate; D-O-Phosphoserine; dTMP; L-Fucose; Amygdalin; BDOH; H2O; ala-L-glu-L; chromate; D-Arabinose; D-glucose-6-phosphate; GLUM; gly-pro-L; D-Serine; PAN; D-Mannosamine; MOPS; Ursin; Cytidine; Thyminose; L-Glutamate; Lanthionine; D-Ribose; Uracil; AMP; Saligenin; ethanesulfonate; Sucrose; 3'-AMP; Quinol; D-Gulitol; L-Aspartate; Xanthosine; Galactose; Ornithine; Glucose-1-phosphate; Melibiose; Phosphate; Citrulline; Glycerol; Dulcose; 5-Methylthio-D-ribose; D-Methionine; L-Alanine; Fe2+; Aminoethanol; Mn2+; Guanosine; PPi; D-Mannose; L-Histidine; L-Serine; Citrate; D-Mannitol; H+; Phenethylamine; Arsenite; L-Cysteine; Melitose; GABA; D-Glucarate; GMP; Xylose; Ferroxamine; L-Proline; Djenkolate; gamma-butyrobetaine; 6-Phospho-D-gluconate; ARSENOBETAINE; Glycine; Cu2+; gamma-butyrobetaine_C7H15NO2; alpha-Tolualdehyde; Cd2+; methanesulfonate; 3'-CMP; L-Arginine; Triphosphate; Molybdate; L-Inositol; meso-Tartrate; Hg2+; 3-Phosphoglycerate; D-Malate; Lipoate; Isethionate; Butyro-betaine; L-Asparagine; D-fructose-6-phosphate; Phosphoenolpyruvate; Ala-His; D-Psicose; Palatinose; D-Mucic acid; Guanine; Salicin; CELB; Niacin; Adenosine; 2',3'-Cyclic AMP; gly-glu-L; L-Cystine; Formate; Pyruvate; gly-asn-L; fe3; (S)(+)-Allantoin_C4H6N4O3; Folate; Nitrate; L-Glutamine; N-Acetyl-D-mannosamine; 2-Phosphoglycolate; L-Cysteate; L-Rhamnose; BIOT; Riboflavin; Thiamine phosphate; UMP; Uridine; AMP 2'-phosphate; 2-(beta-D-Glucosyl)-sn-glycerol; met-L-ala-L; Na+; Uridine 2'-phosphate; L-Isoleucine; D-Mannose1-phosphate; beta-Alanine; L-Tyrosine; Thymidine; Dextrin; Carnitine; Choline; Deoxycytidine; Vitamin B12r; Ca2+; CMP; 2',3'-Cyclic UMP; D-Glucose; D-mannose-6-phosphate.

Boundary reactions, extracellular, both ways: gly-asp-L; Glucuronate; Fumarate; L-Lactate; L-Methionine; Sulfate; Succinate; D-Alanine; D-Fructose; Thioglycolate; Amylotriose; Acetoacetate; Trimetaphosphate; Ferrichrome; Vitamin B12; D-Glutamate; Acetate; L-Valine; Glyoxalate; 2-keto-3-deoxygluconate; Puromycin; L-Threonine; Nitrite; NH3; L-Tryptophan; 2-Oxoglutarate; Neu5Ac; XAN; L-Lysine; Gentiobiose; Cytosine; Ni2+; Phosphoethanolamine; Gly-Met; Mg; ala-L-Thr-L; Adenine; Phosphocholine; Glycerone; H2S; Taurine; phosphoserine; Zn2+; D-Glucosamine phosphate; Co2+; Gly-Gln; Chorismate; Deoxyadenosine; L-Leucine; Ala-Leu; 2'-Cytidylic acid; butanesulfonate; Carbamoylphosphate; O2; L-Lyxitol; 3'-UMP; CO2; L-Sorbose; 2',3'-Cyclic CMP; Urate; Sulfoacetate; L-alanylglycine; Arsenate; K+; D-Galacturonate; LACT; crotonobetaine; Glycerol-3-phosphate; 2-Phospho-D-glycerate; BET; Antimonite_Sb; L-Threonine phosphate; Ethanol; 5-Oxoproline; Glycolate; Glycogen; ala-L-asp-L; GLCN; TRHL; L-Malate; N-Acetyl-D-glucosamine; L-Arabinose; Phosphoarginine; Stachydrine; Gp; Ectoine; Inosine; Pb; Cys-Gly; Choline sulfate; Ala-Gln; beta-Methylglucoside; hexanesulfonate.

Boundary reactions, cytosol, both ways: Biomass.